BiGGr 1412834_4: Tyrosine, Tryptophan, and Phenylalanine Metabolism
Organism: Escherichia coli FAP1 (genome 1412834.4)
24 reactions and 24 genes.
The model file names no subsystems; reactions are grouped by the subsystem or pathway that their identifiers have in BiGG, VMH, KEGG or MetaCyc, so a group may be only a fragment of its pathway.

- D-erythrose 4-phosphate(2-) + H2O + phosphonatoenolpyruvate => 7-phospho-2-dehydro-3-deoxy-D-arabino-heptonate + phosphate in the cytosol. 3-deoxy-D-arabino-heptulosonate 7-phosphate synthetase (EC 2.5.1.54), encoded by CKAPEBPO_03112 or CKAPEBPO_01228 or CKAPEBPO_02205.
- 7-phospho-2-dehydro-3-deoxy-D-arabino-heptonate => 3-dehydroquinate + phosphate in the cytosol. 3-dehydroquinate synthase (EC 4.2.3.4), encoded by CKAPEBPO_03976.
- 3-dehydroquinate => 3-dehydroshikimate + H2O in the cytosol. 3-dehydroquinate dehydratase, irreversible (EC 4.2.1.10), encoded by CKAPEBPO_02194.
- 3-dehydroshikimate + hydron + NADPH(4-) <=> NADP(3-) + shikimate in the cytosol. shikimate dehydrogenase (EC 1.1.1.25, 1.1.1.282), encoded by CKAPEBPO_03887 or CKAPEBPO_02193.
- NADP(3-) + (-)-quinic acid => 3-dehydroquinate + 2 hydron + NADPH(4-) in the cytosol. Quinate dehydrogenase (NADP), encoded by CKAPEBPO_02193.
- 1-(2-carboxylatophenylamino)-1-deoxy-D-ribulose 5-phosphate(3-) + hydron => (1S,2R)-1-C-(indol-3-yl)glycerol 3-phosphate(2-) + CO2 + H2O in the cytosol. indole-3-glycerol-phosphate synthase (EC 4.1.1.48), encoded by CKAPEBPO_01770.
- (1S,2R)-1-C-(indol-3-yl)glycerol 3-phosphate(2-) => glyceraldehyde 3-phosphate(2-) + 3H-indole in the cytosol. tryptophan synthase (indoleglycerol phosphate) (EC 4.1.2.8, 4.2.1.20), encoded by CKAPEBPO_01768 and CKAPEBPO_01769.
- H2O + L-tryptophan zwitterion <=> 3H-indole + ammonium + pyruvate in the cytosol. Tryptophanase (L-tryptophan) (EC 4.1.99.1), encoded by CKAPEBPO_04322.
- 3H-indole + L-serine => H2O + L-tryptophan zwitterion in the cytosol. tryptophan synthase (indole) (EC 4.2.1.122, 4.2.1.20), encoded by CKAPEBPO_01768 and CKAPEBPO_01769.
- (1S,2R)-1-C-(indol-3-yl)glycerol 3-phosphate(2-) + L-serine => glyceraldehyde 3-phosphate(2-) + H2O + L-tryptophan zwitterion in the cytosol. tryptophan synthase (indoleglycerol phosphate) (EC 4.2.1.20), encoded by CKAPEBPO_01768 and CKAPEBPO_01769.
- hydron + prephenate(2-) => CO2 + H2O + keto-phenylpyruvate in the cytosol. prephenate dehydratase (EC 4.2.1.51, 4.2.1.91), encoded by CKAPEBPO_03110.
- 2-oxoglutarate(2-) + L-phenylalanine zwitterion <=> L-glutamate(1-) + keto-phenylpyruvate in the cytosol. phenylalanine transaminase (EC 2.6.1.1, 2.6.1.5, 2.6.1.57), encoded by CKAPEBPO_00098 or CKAPEBPO_01454 or CKAPEBPO_04384.
- 2-oxoglutarate(2-) + L-tyrosine <=> 3-(4-hydroxyphenyl)pyruvate + L-glutamate(1-) in the cytosol. tyrosine transaminase (EC 2.6.1.1, 2.6.1.5, 2.6.1.57), encoded by CKAPEBPO_00098 or CKAPEBPO_01454 or CKAPEBPO_04384.
- ATP(4-) + shikimate => ADP(3-) + hydron + 3-phosphonatoshikimate(3-) in the cytosol. shikimate kinase (EC 2.7.1.71), encoded by CKAPEBPO_03977 or CKAPEBPO_00873.
- phosphonatoenolpyruvate + 3-phosphonatoshikimate(3-) <=> 5-O-(1-carboxylatovinyl)-3-phosphonatoshikimate + phosphate in the cytosol. 3-phosphoshikimate 1-carboxyvinyltransferase (EC 2.5.1.19), encoded by CKAPEBPO_01434.
- 5-O-(1-carboxylatovinyl)-3-phosphonatoshikimate => chorismate(2-) + phosphate in the cytosol. chorismate synthase (EC 4.2.3.5), encoded by CKAPEBPO_02846.
- chorismate(2-) + L-glutamine => anthranilate + L-glutamate(1-) + hydron + pyruvate in the cytosol. anthranilate synthase (EC 4.1.3.27), encoded by CKAPEBPO_01771 and CKAPEBPO_01772.
- anthranilate + 5-O-phosphonato-alpha-D-ribofuranosyl diphosphate(5-) => diphosphate(3-) + N-(5-phosphonato-beta-D-ribosyl)anthranilate in the cytosol. anthranilate phosphoribosyltransferase (EC 2.4.2.18), encoded by CKAPEBPO_01771.
- N-(5-phosphonato-beta-D-ribosyl)anthranilate => 1-(2-carboxylatophenylamino)-1-deoxy-D-ribulose 5-phosphate(3-) in the cytosol. phosphoribosylanthranilate isomerase (irreversible) (EC 5.3.1.24), encoded by CKAPEBPO_01770.
- acetyl-CoA(4-) + anthranilate => N-acetylanthranilate + coenzyme A(4-) in the cytosol. acetyl-CoA:anthranilate acetyltransferase, encoded by CKAPEBPO_01980.
- chorismate(2-) => prephenate(2-) in the cytosol. chorismate mutase (EC 5.4.99.5), encoded by CKAPEBPO_03110 or CKAPEBPO_03111.
- NAD(1-) + prephenate(2-) => 3-(4-hydroxyphenyl)pyruvate + CO2 + NADH(2-) in the cytosol. prephenate dehydrogenase (EC 1.3.1.12), encoded by CKAPEBPO_03111.
- H2O + O(4)-phosphonatotyrosine(2-) => phosphate + L-tyrosine in the periplasm. phospho-L-tyrosine phosphatase (periplasmic), encoded by CKAPEBPO_00100.
- NAD(1-) + (-)-quinic acid => 3-dehydroquinate + 2 hydron + NADH(2-) in the cytosol. Quinate dehydrogenase (EC 1.1.1.24, 1.1.1.282), encoded by CKAPEBPO_02193.

Genes: CKAPEBPO_03887, CKAPEBPO_02193, CKAPEBPO_04322, CKAPEBPO_01768, CKAPEBPO_01769, CKAPEBPO_01434, CKAPEBPO_01771, CKAPEBPO_01772, CKAPEBPO_03110, CKAPEBPO_03111, CKAPEBPO_02846, CKAPEBPO_01770, CKAPEBPO_02194, CKAPEBPO_03112, CKAPEBPO_01228, CKAPEBPO_02205, CKAPEBPO_00098, CKAPEBPO_01454, CKAPEBPO_04384, CKAPEBPO_01980, CKAPEBPO_00100, CKAPEBPO_03977, CKAPEBPO_00873, CKAPEBPO_03976